Roseibacterium-elongatum (paromita98/RECONSTRUCTION-OF-GENOME-SCALE-METABOLIC-MODEL): formaldehyde assimilation III (dihydroxyacetone cycle)
Organism: Roseicyclus elongatus
27 reactions and 12 genes.

- H2O + D-fructose-1,6-bisphosphate => Phosphate + D-fructose-6-phosphate in the cytosol. D-Fructose-1,6-bisphosphate 1-phosphohydrolase (EC 3.1.3.11), encoded by NZ_CP004372_1_3528182_3529096. KEGG R00762; MetaNetX MNXR106670.
- D-fructose-6-phosphate + Glyceraldehyde3-phosphate <=> D-Xylulose5-phosphate + D-Erythrose4-phosphate in the cytosol. D-Fructose 6-phosphate:D-glyceraldehyde-3-phosphate glycolaldehyde transferase (EC 2.2.1.1), encoded by NZ_CP004372_1_2388021_2386009. KEGG R01067; MetaNetX MNXR106812.
- Formaldehyde + D-Xylulose5-phosphate => Glycerone + Glyceraldehyde3-phosphate in the cytosol. D-Xylulose-5-phosphate:formaldehyde glycolaldehydetransferase (EC 2.2.1.3), encoded by NZ_CP004372_1_2388021_2386009. KEGG R01440; MetaNetX MNXR106991.
- Glyceraldehyde3-phosphate <=> Glycerone-phosphate in the cytosol. D-glyceraldehyde-3-phosphate aldose-ketose-isomerase (EC 5.3.1.1), encoded by NZ_CP004372_1_2517316_2516576. KEGG R01015; MetaNetX MNXR104918.
- D-fructose-1,6-bisphosphate <=> Glycerone-phosphate + Glyceraldehyde3-phosphate in the cytosol. D-fructose-1,6-bisphosphate D-glyceraldehyde-3-phosphate-lyase (glycerone-phosphate-forming) (EC 4.1.2.13, 4.1.2.7), encoded by NZ_CP004372_1_2376850_2375984. KEGG R01068; MetaNetX MNXR99459.
- Sedoheptulose 1,7-bisphosphate <=> Glycerone-phosphate + D-Erythrose4-phosphate in the cytosol. Sedoheptulose 1,7-bisphosphate D-glyceraldehyde-3-phosphate-lyase (EC 4.1.2.13, 4.1.2.7), encoded by NZ_CP004372_1_2376850_2375984. KEGG R01829; MetaNetX MNXR99461.
- D-fructose-1-phosphate <=> Glycerone-phosphate + D-Glyceraldehyde in the cytosol. D-Fructose 1-phosphate D-glyceraldehyde-3-phosphate-lyase (EC 4.1.2.13, 4.1.2.7), encoded by NZ_CP004372_1_2376850_2375984. KEGG R02568; MetaNetX MNXR99460.
- 1,6-di-O-phosphonato-beta-D-fructofuranose <=> Glycerone-phosphate + Glyceraldehyde3-phosphate in the cytosol. beta-D-fructose-1,6-bisphosphate D-glyceraldehyde-3-phosphate-lyase (glycerone-phosphate-forming) (EC 4.1.2.13, 4.1.2.7), encoded by NZ_CP004372_1_2376850_2375984.
- Phosphate + NAD + Glyceraldehyde3-phosphate <=> H+ + NADH + 1,3-Bisphospho-D-glycerate in the cytosol. D-Glyceraldehyde-3-phosphate:NAD+ oxidoreductase(phosphorylating) (EC 1.2.1.12), encoded by NZ_CP004372_1_2380968_2379979 or NZ_CP004372_1_2384743_2383748 or NZ_CP004372_1_3323802_3322834 or NZ_CP004372_1_562594_561608. KEGG R01061; MetaNetX MNXR100040.
- ATP + 3-Phosphoglycerate <=> ADP + 1,3-Bisphospho-D-glycerate in the cytosol. ATP:3-phospho-D-glycerate 1-phosphotransferase (EC 2.7.2.3), encoded by NZ_CP004372_1_2379830_2378658. KEGG R01512; MetaNetX MNXR102538.
- Glyceraldehyde3-phosphate + Sedoheptulose7-phosphate <=> ribose-5-phosphate + D-Xylulose5-phosphate in the cytosol. Sedoheptulose-7-phosphate:D-glyceraldehyde-3-phosphate glycolaldehyde transferase (EC 2.2.1.1), encoded by NZ_CP004372_1_2388021_2386009. MetaNetX MNXR107105.
- ribose-5-phosphate <=> D-Ribulose5-phosphate in the cytosol. D-ribose-5-phosphate aldose-ketose-isomerase (EC 5.3.1.6), encoded by NZ_CP004372_1_83838_83062. MetaNetX MNXR106809.
- D-Ribulose5-phosphate <=> D-Xylulose5-phosphate in the cytosol. D-Ribulose-5-phosphate 3-epimerase (EC 5.1.3.1), encoded by NZ_CP004372_1_409752_410360. KEGG R01529; MetaNetX MNXR104083.
- TPP + D-Xylulose5-phosphate <=> Glyceraldehyde3-phosphate + 2-(1,2-Dihydroxyethyl)-TPP in the cytosol. D-xylulose-5-phosphate:thiamin diphosphate glycolaldehydetransferase (EC 2.2.1.1), encoded by NZ_CP004372_1_2388021_2386009. KEGG R06861; MetaNetX MNXR110598.
- Glyceraldehyde3-phosphate + Sedoheptulose7-phosphate <=> D-fructose-6-phosphate + D-Erythrose4-phosphate in the cytosol. sedoheptulose-7-phosphate:D-glyceraldehyde-3-phosphate glyceronetransferase (EC 2.2.1.2), encoded by NZ_CP004372_1_1852262_1851612. KEGG R08575; MetaNetX MNXR112107.
- Glyceraldehyde3-phosphate + 6-O-phosphonato-beta-D-fructofuranose <=> D-Xylulose5-phosphate + D-Erythrose4-phosphate in the cytosol. beta-D-Fructose 6-phosphate:D-glyceraldehyde-3-phosphate glycolaldehyde transferase (EC 2.2.1.1), encoded by NZ_CP004372_1_2388021_2386009.
- Glyceraldehyde3-phosphate + Sedoheptulose7-phosphate <=> D-Xylulose5-phosphate + alpha-D-Ribose 5-phosphate in the cytosol. Sedoheptulose-7-phosphate:D-glyceraldehyde-3-phosphate glycolaldehyde transferase (EC 2.2.1.1), encoded by NZ_CP004372_1_2388021_2386009.
- alpha-D-Ribose 5-phosphate <=> D-Ribulose5-phosphate in the cytosol. D-ribose-5-phosphate aldose-ketose-isomerase (EC 5.3.1.6), encoded by NZ_CP004372_1_83838_83062.
- Aminofructose 6-phosphate + alpha-D-Ribose 5-phosphate <=> Sedoheptulose7-phosphate + Iminoerythrose 4-phosphate in the cytosol. sedoheptulose-7-phosphate:D-glyceraldehyde-3-phosphate glycolaldehydetransferase (EC 2.2.1.1), encoded by NZ_CP004372_1_2388021_2386009.
- ribose-5-phosphate + Aminofructose 6-phosphate <=> Sedoheptulose7-phosphate + Iminoerythrose 4-phosphate in the cytosol. sedoheptulose-7-phosphate:D-glyceraldehyde-3-phosphate glycolaldehydetransferase (EC 2.2.1.1), encoded by NZ_CP004372_1_2388021_2386009. MetaNetX MNXR110376.
- TPP + Sedoheptulose7-phosphate <=> ribose-5-phosphate + 2-(1,2-Dihydroxyethyl)-TPP in the cytosol. D-Sedoheptulose-7-phosphate:thiamin diphosphate glycolaldehydetransferase (EC 2.2.1.1), encoded by NZ_CP004372_1_2388021_2386009. MetaNetX MNXR110600.
- Formaldehyde + 2-(1,2-Dihydroxyethyl)-TPP => TPP + Glycerone in the cytosol. alpha,beta-Dihydroxyethyl-TPP:formaldehyde glycolaldehydetransferase (EC 2.2.1.3), encoded by NZ_CP004372_1_2388021_2386009. KEGG R06862; MetaNetX MNXR110599.
- TPP + Sedoheptulose7-phosphate <=> 2-(1,2-Dihydroxyethyl)-TPP + alpha-D-Ribose 5-phosphate in the cytosol. D-Sedoheptulose-7-phosphate:thiamin diphosphate glycolaldehydetransferase (EC 2.2.1.1), encoded by NZ_CP004372_1_2388021_2386009.
- ATP + Glycerone => H+ + ADP + Glycerone-phosphate in the cytosol. ATP:glycerone phosphotransferase (EC 2.7.1.29), no gene assigned. KEGG R01011; MetaNetX MNXR97361.
- H2O + 1,6-di-O-phosphonato-beta-D-fructofuranose => Phosphate + 6-O-phosphonato-beta-D-fructofuranose in the cytosol. beta-D-Fructose 1,6-bisphosphate 1-phosphohydrolase (EC 3.1.3.11), encoded by NZ_CP004372_1_3528182_3529096.
- H2O + 1,6-di-O-phosphonato-beta-D-fructofuranose => Phosphate + D-fructose-6-phosphate in the cytosol. Fructose-bisphosphatase (EC 3.1.3.11), encoded by NZ_CP004372_1_3528182_3529096.
- L-ribulose-5-phosphate <=> L-Xylulose 5-phosphate in the cytosol. Ribulose Phosphate 3 Epimerase (EC 5.1.3.1), encoded by NZ_CP004372_1_409752_410360.